Organism: Escherichia coli O111:H- str. 11128
Category: Metabolic
Propagated by homology from PW000774

Description:
Taurine enters into the cytoplasm through a taurine ATP-binding cassette (ABC) transporters. Once inside, the enzyme taurine dioxygenase encourages the interaction between taurine, oxoglutaric acid and oxygen resulting in the release of succinic acid, sulfite, aminoacetaldehyde, and carbon dioxide.

Pathway: Taurine Metabolism (PW392366)